One subsystem of Path2Models BMID000000140754, a genome-scale metabolic model of Leuconostoc citreum (strain KM20): 14 reactions and 17 genes.
The model assigns no subsystems; reactions are grouped by the KEGG pathway of their KEGG reaction, so a group may be only a fragment of its pathway. Arrows are two-way because the pipeline did not curate directions.

- H2O + 1,4-dihydroxy-2-naphthoyl-CoA(4-) ⇌ H(+) + 4-(2'-carboxyphenyl)-4-oxobutyryl-CoA in the intracellular. 4-(2-carboxyphenyl)-4-oxobutanoyl-CoA dehydratase (cyclizing) (EC 4.1.3.36), encoded by LCK_01696 or MetaCyc_GHNF_1768_MONOMER.
- diphosphate(3-) + AMP + 4-(2'-carboxyphenyl)-4-oxobutyryl-CoA ⇌ CoA + 2-succinatobenzoate + ATP in the intracellular. O-Succinylbenzoate:CoA ligase (AMP-forming) (EC 6.2.1.26), encoded by LCK_01676 or MetaCyc_GHNF_1730_MONOMER.
- 2-succinatobenzoate + H2O ⇌ (1R,6R)-2-(3-carboxylatopropanoyl)-6-hydroxycyclohexa-2,4-diene-1-carboxylate in the intracellular. (1R,6R)-6-hydroxy-2-succinylcyclohexa-2,4-diene-1-carboxylate hydrolyase (2-succinylbenzoate-forming) (EC 4.2.1.113), encoded by LCK_00950 or MetaCyc_GHNF_969_MONOMER.
- (1R,6R)-2-(3-carboxylatopropanoyl)-6-hydroxycyclohexa-2,4-diene-1-carboxylate + pyruvate ⇌ 2-succinyl-5-enolpyruvyl-6-hydroxy-3-cyclohexene-1-carboxylate in the intracellular. 2-succinyl-6-hydroxy-2,4-cyclohexadiene-1-carboxylate synthase (EC 4.2.99.20), encoded by LCK_00951 or MetaCyc_GHNF_970_MONOMER.
- H(+) + 2-oxoglutarate + isochorismate(2-) ⇌ CO(2) + 2-succinyl-5-enolpyruvyl-6-hydroxy-3-cyclohexene-1-carboxylate in the intracellular. 2-succinyl-5-enolpyruvyl-6-hydroxy-3-cyclohexene-1-carboxylate synthase (EC 2.2.1.9), encoded by LCK_00952 or MetaCyc_GHNF_971_MONOMER.
- 1,4-dihydroxy-2-naphthoate + all-trans-Octaprenyl diphosphate ⇌ diphosphate(3-) + CO(2) + 2-Demethylmenaquinone in the intracellular. all-trans-polyprenyl diphosphate:1,4-dihydroxy-2-naphthoate polyprenyltransferase (EC 2.5.1.74), encoded by LCK_01434.
- H(+) + S-adenosyl-L-homocysteine + Menaquinone ⇌ S-adenosyl-L-methionine + 2-Demethylmenaquinone in the intracellular. S-adenosyl-L-methione:demethylmenaquinone methyltransferase (EC 2.1.1.163), encoded by LCK_01675.
- H(+) + Phylloquinone + S-adenosyl-L-homocysteine ⇌ S-adenosyl-L-methionine + demethylphylloquinone in the intracellular. R06859 (EC 2.1.1.163), encoded by LCK_01675.
- 1,4-dihydroxy-2-naphthoate + Phytyl diphosphate ⇌ diphosphate(3-) + CO(2) + demethylphylloquinone in the intracellular. R06858 (EC 2.5.1.-), encoded by LCK_01434.
- S-adenosyl-L-homocysteine + 2-Polyprenyl-3-methyl-6-methoxy-1,4-benzoquinone ⇌ S-adenosyl-L-methionine + 2-Polyprenyl-6-methoxy-1,4-benzoquinone in the intracellular. R08774 (EC 2.1.1.201), encoded by LCK_01675.
- H(+) + S-adenosyl-L-homocysteine + 2-Octaprenyl-3-methyl-6-methoxy-1,4-benzoquinone ⇌ S-adenosyl-L-methionine + 6-methoxy-2-octaprenyl-1,4-benzoquinone in the intracellular. methyltransferase (EC 2.1.1.163, 2.1.1.201), encoded by LCK_01675.
- chorismate(2-) ⇌ isochorismate(2-) in the intracellular. chorismate hydroxymutase (EC 5.4.4.2, 5.4.99.6), encoded by LCK_00953 or MetaCyc_GHNF_972_MONOMER.
- 2-oxoglutarate + L-tyrosine zwitterion ⇌ 3-(4-hydroxyphenyl)pyruvate + L-glutamate in the intracellular. L-tyrosine:2-oxoglutarate aminotransferase (EC 2.6.1.1, 2.6.1.5, 2.6.1.57, 2.6.1.9), encoded by LCK_01287 or MetaCyc_GHNF_763_MONOMER.
- H2O + 1,4-dihydroxy-2-naphthoyl-CoA(4-) ⇌ H(+) + CoA + 1,4-dihydroxy-2-naphthoate in the intracellular. 1,4-dihydroxy-2-naphthoyl-CoA hydrolase (EC 3.1.2.28), encoded by MetaCyc_GHNF_1769_MONOMER.

Genes: LCK_00951, MetaCyc_GHNF_970_MONOMER, LCK_01696, MetaCyc_GHNF_1768_MONOMER, LCK_01676, MetaCyc_GHNF_1730_MONOMER, LCK_00950, MetaCyc_GHNF_969_MONOMER, LCK_00952, MetaCyc_GHNF_971_MONOMER, LCK_00953, MetaCyc_GHNF_972_MONOMER, LCK_01675, LCK_01434, LCK_01287, MetaCyc_GHNF_763_MONOMER, MetaCyc_GHNF_1769_MONOMER

Subsystem: Ubiquinone and other terpenoid-quinone biosynthesis